One subsystem of EMBL GEMs Sinorhizobium fredii HH103, a genome-scale metabolic model of Sinorhizobium fredii HH103: 3 reactions and 1 gene.
The model file names no subsystems; reactions are grouped by the subsystem or pathway that their identifiers have in BiGG, VMH, KEGG or MetaCyc, so a group may be only a fragment of its pathway.

reaction | equation | compartment | EC | gene rule | PMID
Mannase | H2O + Mannotetraose -> D-Mannose + Mannotriose (beta-1,4) | cytosol | - | WP_014328669.1 | -
Mannase | H2O + Mannotriose (beta-1,4) -> D-Mannose + Mannobiose (beta-1,4) | cytosol | - | WP_014328669.1 | -
Mannase | H2O + Mannobiose (beta-1,4) -> 2 D-Mannose | cytosol | - | WP_014328669.1 | -

Subsystem: Mannan Metabolism